One subsystem of 291644.0 (lanl/friendlyNets), a genome-scale metabolic model of Bacteroides salyersiae: 7 reactions and 9 genes.
The model file names no subsystems; reactions are grouped by the subsystem or pathway that their identifiers have in BiGG, VMH, KEGG or MetaCyc, so a group may be only a fragment of its pathway.

1. (S)-methylmalonyl-CoA carboxy-lyase (propanoyl-CoA-forming), EC 4.1.1.41, 4.1.1.94, 7.2.4.3
   H+ + D-methylmalonyl-CoA -> CO2 + Propionyl-CoA  (cytosol)
   Genes: RB604_RS19550 or RB604_RS19535

2. propanoyl-CoA:formate C-propanoyltransferase, EC 2.3.1.-, 2.3.1.54
   2-Oxobutyrate + CoA <-> Formate + Propionyl-CoA  (cytosol)
   Genes: WP_044094013.1

3. propanoyl-CoA:phosphate propanoyltransferase, EC 2.3.1.-, 2.3.1.222, 2.3.1.8
   Phosphate + Propionyl-CoA <-> Propionyl phosphate + CoA  (cytosol)
   Genes: WP_005926837.1

4. glycerone-phosphate phosphate-lyase (methylglyoxal-forming), EC 4.2.3.3
   Glycerone-phosphate -> 2-Oxopropanal + Phosphate  (cytosol)
   Genes: RB604_RS00040

5. aldose reductase (methylglyoxal), EC 1.1.1.-
   NADPH + H+ + 2-Oxopropanal <-> Acetol + NADP  (cytosol)
   Genes: WP_151873991.1 or WP_021936402.1

6. Propionyladenylate:CoA propionyltransferase, EC 6.2.1.1, 6.2.1.17
   Propionyladenylate + CoA -> AMP + H+ + Propionyl-CoA  (cytosol)
   Genes: RB604_RS06640

7. Propane-1,2-diol:NAD+ oxidoreductase, EC 1.1.1.77
   1,2-Propanediol + NAD <-> NADH + H+ + L-Lactaldehyde  (cytosol)
   Genes: WP_264380029.1

Subsystem: Propanoate metabolism